Threonine and Lysine Metabolism in Xanthomonas massiliensis SN8
Subsystem of EMBL GEMs Xanthomonas massiliensis SN8, a genome-scale metabolic model of Xanthomonas massiliensis SN8. It holds 12 reactions and 13 genes.
The model file names no subsystems; reactions are grouped by the subsystem or pathway that their identifiers have in BiGG, VMH, KEGG or MetaCyc, so a group may be only a fragment of its pathway.

- L-Aspartate + ATP ⇌ 4-Phospho-L-aspartate + ADP in the cytosol. Aspartate kinase (EC 2.7.2.4), encoded by WP_066095392.1 or WP_066096749.1 or WP_066097333.1.
- L-Aspartate 4-semialdehyde + NADP+ + Phosphate ⇌ 4-Phospho-L-aspartate + H+ + NADPH in the cytosol. Aspartate-semialdehyde dehydrogenase (EC 1.2.1.11), encoded by WP_066096718.1.
- L-Allo-threonine + NADP+ ⇌ L-2-Amino-3-oxobutanoate + H+ + NADPH in the cytosol. L-allo-threonine dehydrogenase (EC 1.1.1.381), encoded by WP_066093222.1 or WP_066098212.1.
- L-Homoserine + NADP+ ⇌ L-Aspartate 4-semialdehyde + H+ + NADPH in the cytosol. Homoserine dehydrogenase (NADPH) (EC 1.1.1.3), encoded by WP_066095392.1 or WP_066097333.1.
- L-Aspartate 4-semialdehyde + Pyruvate → 2,3-Dihydrodipicolinate + H+ + 2 H2O in the cytosol. Dihydrodipicolinate synthase, encoded by WP_066095716.1.
- 2,3-Dihydrodipicolinate + H+ + NADPH → NADP+ + 2,3,4,5-Tetrahydrodipicolinate in the cytosol. Dihydrodipicolinate reductase (NADPH) (EC 1.3.1.26), encoded by WP_066095480.1.
- H2O + Succinyl-CoA + 2,3,4,5-Tetrahydrodipicolinate → CoA + N-Succinyl-2-L-amino-6-oxoheptanedioate in the cytosol. Tetrahydrodipicolinate succinylase (EC 2.3.1.117), encoded by WP_066094784.1.
- 2-Oxoglutarate + N-Succinyl-LL-2,6-diaminoheptanedioate ⇌ L-Glutamate + N-Succinyl-2-L-amino-6-oxoheptanedioate in the cytosol. Succinyldiaminopimelate transaminase (EC 2.6.1.17), encoded by WP_066094106.1.
- H2O + N-Succinyl-LL-2,6-diaminoheptanedioate → LL-2,6-Diaminoheptanedioate + Succinate in the cytosol. Succinyl-diaminopimelate desuccinylase (EC 3.5.1.18), encoded by WP_066094793.1.
- LL-2,6-Diaminoheptanedioate ⇌ Meso-2,6-Diaminoheptanedioate in the cytosol. Diaminopimelate epimerase (EC 5.1.1.7), encoded by WP_066098080.1.
- Meso-2,6-Diaminoheptanedioate + H+ → CO2 + L-Lysine in the cytosol. Diaminopimelate decarboxylase (EC 4.1.1.20), encoded by WP_066096749.1.
- H2O + O-Phospho-L-homoserine → Phosphate + L-Threonine in the cytosol. Threonine synthase (EC 4.2.3.1), encoded by WP_066095398.1.